Fatty acid oxidation in Bacteroides sp 3 1 40A
Subsystem of AGORA2 Bacteroides sp 3 1 40A, a genome-scale metabolic model of Bacteroides sp 3 1 40A, version 2.01. It holds 3 reactions and 8 genes.

1. Acetyl Coenzyme A Carboxylase, EC 6.4.1.2
   Acetyl-CoA + ATP + Bicarbonate → ADP + H+ + Malonyl-CoA + phosphate  (cytosol)
   Genes: 469593.3.peg.1130 or 469593.3.peg.4509 or 469593.3.peg.524

2. Malonyl Coenzyme A-Acp Transacylase, EC 2.3.1.85
   acyl carrier protein + Malonyl-CoA ⇌ CoA + Malonyl-[acyl-carrier protein]  (cytosol)
   Genes: 469593.3.peg.3522

3. Acetyl Coenzyme A Acp Transacylase, EC 2.3.1.38
   acyl carrier protein + Acetyl-CoA ⇌ Acetyl-ACP + CoA  (cytosol)
   Genes: (469593.3.peg.1000 and 469593.3.peg.2663) or (469593.3.peg.2663 and 469593.3.peg.38 and 469593.3.peg.40)